Purine synthesis in Salmonella enterica subsp enterica serovar Enteritidis str 607308 19
Subsystem of AGORA2 Salmonella enterica subsp enterica serovar Enteritidis str 607308 19, a genome-scale metabolic model of Salmonella enterica subsp enterica serovar Enteritidis str 607308 19, version 2.01. It holds 13 reactions and 12 genes.

1. adenylsuccinate lyase, EC 4.3.2.2
   N6-(1,2-Dicarboxyethyl)-AMP ⇌ AMP + Fumarate  (cytosol)
   Genes: SEEE0819_RS37225

2. adenylosuccinate lyase, EC 4.3.2.2
   (S)-2-[5-Amino-1-(5-phospho-D-ribosyl)imidazole-4-carboxamido]succinate ⇌ 5-Amino-1-(5-Phospho-D-ribosyl)imidazole-4-carboxamide + Fumarate  (cytosol)
   Genes: SEEE0819_RS37225

3. Phosphoribosylaminoimidazolecarboxamide Formyltransferase, EC 2.1.2.3
   10-Formyltetrahydrofolate + 5-Amino-1-(5-Phospho-D-ribosyl)imidazole-4-carboxamide ⇌ 5-Formamido-1-(5-phospho-D-ribosyl)imidazole-4-carboxamide + 5,6,7,8-Tetrahydrofolate  (cytosol)
   Genes: 887069.3.4018_12.peg

4. IMP Cyclohydrolase, EC 2.1.2.3, 3.5.4.10
   H2O + IMP ⇌ 5-Formamido-1-(5-phospho-D-ribosyl)imidazole-4-carboxamide  (cytosol)
   Genes: 887069.3.4018_12.peg

5. Glutamine Phosphoribosyldiphosphate Amidotransferase, EC 2.4.2.14
   L-glutamine + H2O + 5-Phospho-alpha-D-ribose 1-diphosphate → L-glutamate + Diphosphate + 5-Phospho-beta-D-ribosylamine  (cytosol)
   Genes: 887069.3.307.peg

6. phosphoribosylglycinamide synthetase, EC 6.3.4.13
   ATP + Glycine + 5-Phospho-beta-D-ribosylamine → ADP + N1-(5-Phospho-D-ribosyl)glycinamide + H+ + phosphate  (cytosol)
   Genes: 887069.3.4017.peg

7. phosphoribosylglycinamide formyltransferase, irreversible, EC 2.1.2.2
   10-Formyltetrahydrofolate + N1-(5-Phospho-D-ribosyl)glycinamide → N2-Formyl-N1-(5-phospho-D-ribosyl)glycinamide + H+ + 5,6,7,8-Tetrahydrofolate  (cytosol)
   Genes: 887069.3.4598_4.peg or 887069.3.711_3.peg

8. Phosphoribosylformylglycinamidine Synthase, EC 6.3.5.3
   ATP + N2-Formyl-N1-(5-phospho-D-ribosyl)glycinamide + L-glutamine + H2O → ADP + 2-(Formamido)-N1-(5-phospho-D-ribosyl)acetamidine + L-glutamate + H+ + phosphate  (cytosol)
   Genes: 887069.3.4078_5_6.peg or 887069.3.4078_5_6.peg

9. phosphoribosylaminoimidazole synthase, EC 6.3.3.1
   ATP + 2-(Formamido)-N1-(5-phospho-D-ribosyl)acetamidine → ADP + 5-amino-1-(5-phospho-D-ribosyl)imidazole + 2 H+ + phosphate  (cytosol)
   Genes: 887069.3.710_8.peg

10. Phosphoribosylaminoimidazole carboxylase, EC 4.1.1.21
   5-amino-1-(5-phospho-D-ribosyl)imidazole + ATP + Bicarbonate → 5-amino-1-(5-phospho-D-ribosyl)imidazole-4-carboxylate + ADP + H+ + phosphate  (cytosol)
   Genes: 887069.3.3599_15.peg

11. phosphoribosylaminoimidazolesuccinocarboxamide synthase, EC 6.3.2.6
   5-amino-1-(5-phospho-D-ribosyl)imidazole-4-carboxylate + L-aspartate + ATP → (S)-2-[5-Amino-1-(5-phospho-D-ribosyl)imidazole-4-carboxamido]succinate + ADP + H+ + phosphate  (cytosol)
   Genes: 887069.3.695_10.peg

12. GAR transformylase-T, EC 2.1.2.-
   ATP + Formate + N1-(5-Phospho-D-ribosyl)glycinamide → ADP + N2-Formyl-N1-(5-phospho-D-ribosyl)glycinamide + H+ + phosphate  (cytosol)
   Genes: SEEE0819_RS45660

13. Insosine Kinase, EC 2.7.1.73
   ATP + Inosine → ADP + H+ + IMP  (cytosol)
   Genes: SEEE0819_RS41205